A KEGG organism pathway
Organism: Anabaena sp. 90 (Prokaryotes > Bacteria > Cyanobacteriota > Anabaena)
Derived from the reference map by orthology, which does not show that the pathway is active here.
Only part of this genome's gene assignments is listed here.

[Reactions]
* UDP-glucose <=> UDP-glucuronate. UDP-glucose + H2O + 2 NAD+ <=> UDP-glucuronate + 2 NADH + 2 H+ (R00286, EC 1.1.1.22). Catalysed by UDPglucose 6-dehydrogenase: ANA_C13298.
* Xylitol <=> D-Xylulose. Xylitol + NAD+ <=> D-Xylulose + NADH + H+ (R01896, EC 1.1.1.14). Catalysed by L-iditol 2-dehydrogenase: ANA_C10319, ANA_C12474.
* D-Ribulose 5-phosphate <=> D-Xylulose 5-phosphate (R01529, EC 5.1.3.1). Catalysed by ribulose-phosphate 3-epimerase: rpe (ANA_C10179).
* D-Ribulose <=> D-Ribulose 5-phosphate. ATP + D-Ribulose <=> ADP + D-Ribulose 5-phosphate (R01526, EC 2.7.1.47). Catalysed by D-ribulokinase: ANA_C12057.

Name of this pathway: Pentose and glucuronate interconversions - Anabaena sp. 90
KEGG pathway anb00040
Class: Metabolism > Carbohydrate metabolism
